Toluene degradation in Chlamydia trachomatis L2b/LST
Subsystem of Path2Models BMID000000142088, a genome-scale metabolic model of Chlamydia trachomatis L2b/LST. It holds 1 reaction and 1 gene.
The model assigns no subsystems; reactions are grouped by the KEGG pathway of their KEGG reaction, so a group may be only a fragment of its pathway. Arrows are two-way because the pipeline did not curate directions.

reaction | equation | compartment | EC | gene rule | PMID
Toluene,NADPH:oxogen oxidoreductase (3-hydroxylating) | H2O + 3-phenylphenol + NADP(+) ⇌ H(+) + dioxygen + NADPH + toluene | intracellular | 1.14.13.- | L2BLST_00624 | -